AGORA2 Escherichia coli MP021552 7: Histidine metabolism
Organism: Escherichia coli MP021552 7
17 reactions and 19 genes.

- ATP + 5-Phospho-alpha-D-ribose 1-diphosphate => Diphosphate + 1-(5-Phosphoribosyl)-ATP in the cytosol. ATP phosphoribosyltransferase (EC 2.4.2.17), encoded by 1116132.3.2942_1.peg.
- H2O + 1-(5-Phosphoribosyl)-ATP => H+ + Diphosphate + 1-(5-Phosphoribosyl)-AMP in the cytosol. phosphoribosyl-ATP pyrophosphatase (EC 3.6.1.31), encoded by 1116132.3.2949_5_4.peg.
- H2O + 1-(5-Phosphoribosyl)-AMP => 1-(5-Phosphoribosyl)-5-[(5-phosphoribosylamino)methylideneamino]imidazole-4-carboxamide in the cytosol. phosphoribosyl-AMP cyclohydrolase (EC 3.5.4.19), encoded by 1116132.3.2949_5_4.peg.
- 1-(5-Phosphoribosyl)-5-[(5-phosphoribosylamino)methylideneamino]imidazole-4-carboxamide <=> 5-[(5-phospho-1-deoxyribulos-1-ylamino)methylideneamino]-1-(5-phosphoribosyl)imidazole-4-carboxamide in the cytosol. 1-(5-phosphoribosyl)-5-[(5-phosphoribosylamino)methylideneamino)imidazole-4-carboxamide isomerase (EC 5.3.1.16), encoded by 1116132.3.2947_6.peg.
- L-glutamine + 5-[(5-phospho-1-deoxyribulos-1-ylamino)methylideneamino]-1-(5-phosphoribosyl)imidazole-4-carboxamide => 5-Amino-1-(5-Phospho-D-ribosyl)imidazole-4-carboxamide + D-erythro-1-(Imidazol-4-yl)glycerol 3-phosphate + L-glutamate + H+ in the cytosol. Imidazole-glycerol-3-phosphate synthase (EC 2.4.2.-), encoded by 1116132.3.2946_7.peg.
- D-erythro-1-(Imidazol-4-yl)glycerol 3-phosphate => H2O + 3-(Imidazol-4-yl)-2-oxopropyl phosphate in the cytosol. imidazoleglycerol-phosphate dehydratase (EC 4.2.1.19), encoded by 1116132.3.2945_11_8.peg.
- 2-Oxoglutarate + L-Histidinol phosphate <=> L-glutamate + 3-(Imidazol-4-yl)-2-oxopropyl phosphate in the cytosol. Histidinol-phosphate aminotransferase (EC 2.6.1.9), encoded by 1116132.3.2944_9.peg.
- H2O + L-Histidinol phosphate => L-Histidinol + phosphate in the cytosol. histidinol-phosphatase (EC 3.1.3.15), encoded by 1116132.3.2945_11_8.peg.
- H2O + L-Histidinol + 2 NAD+ => 3 H+ + L-histidine + 2 NADH in the cytosol. histidinol dehydrogenase (EC 1.1.1.23), encoded by 1116132.3.2943_15.peg.
- H+ + L-histidine => CO2 + Histamine in the cytosol. Histidine Decarboxylase (EC 4.1.1.22, 4.1.1.28), encoded by WP_001005579.1 or ECMP0215527_RS25540.
- L-Histidinol + NAD+ <=> H+ + L-Histidinal + NADH in the cytosol. L-histidinol:NAD+ oxidoreductase, encoded by (WP_001679035.1 or ECMP0215527_RS14920) or (WP_001679035.1 or ECMP0215527_RS14920).
- H2O + L-Histidinal + NAD+ => 2 H+ + L-histidine + NADH in the cytosol. L-histidinal:NAD+ oxidoreductase, encoded by (WP_001679035.1 or ECMP0215527_RS14920) or (WP_001679035.1 or ECMP0215527_RS14920).
- H2O + imidazole-4-acetaldehyde + NAD+ => 2 H+ + imidazol-4-ylacetate + NADH in the cytosol. Imidazole Acetaldeyde Dehydrogenase (EC 1.2.1.3), encoded by WP_001075711.1 or WP_001678930.1 or WP_000183978.1 or WP_001678739.1.
- H2O + Indole-3-acetamide => indole-3-acetate + Ammonium in the cytosol. iad[c] amidohydrolase (EC 3.5.1.4), encoded by ECMP0215527_RS04315.
- 4-Imidazolone-5-propanoate + H2O => N-Formimidoyl-L-glutamate + H+ in the cytosol. Imidazolonepropionase (EC 3.5.2.7), encoded by WP_071596686.1.
- N-Formimidoyl-L-glutamate + H2O + H+ => Formamide + L-glutamate in the cytosol. formimidoylglutamase (EC 3.5.3.8), encoded by ECMP0215527_RS25800.
- H2O + N-Formyl-L-aspartate <=> L-aspartate + Formate in the cytosol. N-Formyl-L-aspartate amidohydrolase, encoded by ECMP0215527_RS13510.

Genes: 1116132.3.2942_1.peg, ECMP0215527_RS25800, WP_001005579.1, ECMP0215527_RS25540, 1116132.3.2943_15.peg, WP_001679035.1, ECMP0215527_RS14920, 1116132.3.2945_11_8.peg, 1116132.3.2944_9.peg, 1116132.3.2946_7.peg, WP_001075711.1, WP_001678930.1, WP_000183978.1, WP_001678739.1, ECMP0215527_RS04315, WP_071596686.1, ECMP0215527_RS13510, 1116132.3.2949_5_4.peg, 1116132.3.2947_6.peg